# Cardiolipin Biosynthesis CL(8:0/a-15:0/i-19:0/25:0) (PW423255)

Organism: Mus musculus
Category: Metabolic
Propagated by homology from PW365192

## Description
Cardiolipin (CL) is an important component of the inner mitochondrial membrane where it constitutes about 20% of the total lipid composition. It is essential for the optimal function of numerous enzymes that are involved in mitochondrial energy metabolism (Wikipedia). Cardiolipin biosynthesis occurs mainly in the mitochondria, but there also exists an alternative synthesis route for CDP-diacylglycerol that takes place in the endoplasmic reticulum. This second route may supplement this pathway. All membrane-localized enzymes are coloured dark green in the image. First, dihydroxyacetone phosphate (or glycerone phosphate) from glycolysis is used by the cytosolic enzyme glycerol-3-phosphate dehydrogenase [NAD(+)] to synthesize sn-glycerol 3-phosphate. Second, the mitochondrial outer membrane enzyme glycerol-3-phosphate acyltransferase esterifies an acyl-group to the sn-1 position of sn-glycerol 3-phosphate to form 1-acyl-sn-glycerol 3-phosphate (lysophosphatidic acid or LPA). Third, the enzyme 1-acyl-sn-glycerol-3-phosphate acyltransferase converts LPA into phosphatidic acid (PA or 1,2-diacyl-sn-glycerol 3-phosphate) by esterifying an acyl-group to the sn-2 position of the glycerol backbone. PA is then transferred to the inner mitochondrial membrane to continue cardiolipin synthesis. Fourth, magnesium-dependent phosphatidate cytidylyltransferase catalyzes the conversion of PA into CDP-diacylglycerol. Fifth, CDP-diacylglycerol--glycerol-3-phosphate 3-phosphatidyltransferase synthesizes phosphatidylglycerophosphate (PGP). Sixth, phosphatidylglycerophosphatase and protein-tyrosine phosphatase dephosphorylates PGP to form phosphatidylglycerol (PG). Last, cardiolipin synthase catalyzes the synthesis of cardiolipin by transferring a phosphatidyl group from a second CDP-diacylglycerol to PG. It requires a divalent metal cation cofactor.

## Proteins
Glycerol-3-phosphate dehydrogenase [NAD(+)], cytoplasmic (Gpd1, P13707); Glycerol-3-phosphate dehydrogenase [NAD(+)], cytoplasmic (Gpd1, Q5DTS5); 1-Acyl-sn-glycerol-3-phosphate acyltransferase epsilon (Agpat5, Q9D1E8); 1-acyl-sn-glycerol-3-phosphate acyltransferase epsilon (Agpat5, Q8CGN6); Phosphatidate cytidylyltransferase 2 (Cds2, Q99L43); Phosphatidate cytidylyltransferase 2 (Cds2, Q6NSU1); CDP-diacylglycerol--glycerol-3-phosphate 3-phosphatidyltransferase, mitochondrial (Pgs1, Q8BHF7); CDP-diacylglycerol--glycerol-3-phosphate 3-phosphatidyltransferase, mitochondrial (Pgs1, Q8R4R7); Phosphatidylglycerophosphatase and protein-tyrosine phosphatase 1 (Ptpmt1, Q66GT5); Phosphatidylglycerophosphatase and protein-tyrosine phosphatase 1 (Ptpmt1, Q9D622); Glycerol-3-phosphate acyltransferase; Cardiolipin synthase

## Genes in the diagram
Gpam, Crls1

## Metabolites
Anteisopentadecanoyl-CoA; Coenzyme A; Cytidine monophosphate; Cytidine triphosphate; Dihydroxyacetone phosphate; Glycerol 3-phosphate; Hydrogen Ion; LysoPA(8:0/0:0); NAD; NADH; Octanoyl-CoA; PA(8:0/a-15:0); PG(16:0/16:0); Phosphate; Pyrophosphate; Water

## Reactions among these elements
1. Dihydroxyacetone phosphate + NADH => Glycerol 3-phosphate + NAD; catalysed by Glycerol-3-phosphate dehydrogenase [NAD(+)], cytoplasmic (Gpd1)
2. Octanoyl-CoA + Glycerol 3-phosphate => Coenzyme A + LysoPA(8:0/0:0); catalysed by Glycerol-3-phosphate acyltransferase (Gpam)
3. LysoPA(8:0/0:0) + Anteisopentadecanoyl-CoA => Coenzyme A + PA(8:0/a-15:0); catalysed by 1-Acyl-sn-glycerol-3-phosphate acyltransferase epsilon